phosphatidylcholine biosynthesis I in an organism or community that the file does not name
Subsystem of GCA_003269275.1 (dienerlab/2026_strain_course), a genome-scale metabolic model of an organism or community that the file does not name. It holds 4 reactions and 1 gene.

1. CDP-choline:1,2-diacyl-sn-glycerol cholinephosphotransferase, EC 2.7.8.2
   CDPcholine + 1,2-Diacyl-sn-glycerol -> H+ + CMP + Lecithin  (cytosol)
   Genes: QLTS01000005_1_97
   KEGG R01321; MetaNetX MNXR106923

2. CDP-choline:1-alkyl-2-acetylglycerol cholinephosphotransferase, EC 2.7.8.2
   CDPcholine + 1-Alkyl-2-acetyl-sn-glycerol <-> H+ + CMP + 2-Acetyl-1-alkyl-sn-glycero-3-phosphocholine  (cytosol)
   Genes: QLTS01000005_1_97
   KEGG R04321; MetaNetX MNXR108810

3. CMP-N-trimethyl-2-aminoethylphosphonate:1,2-diacylglycerol cholinephosphotransferase, EC 2.7.8.2
   1,2-Diacyl-sn-glycerol + CMP-2-trimethylaminoethylphosphonate <-> H+ + CMP + Diacylglyceryl-2-trimethylaminoethylphosphonate  (cytosol)
   Genes: QLTS01000005_1_97
   KEGG R04922; MetaNetX MNXR109221

4. rxn07266, EC 2.7.8.2
   CDPcholine + 1-Alkyl-2-acylglycerol <-> H+ + CMP + 1-Radyl-2-acyl-sn-glycero-3-phosphocholine  (cytosol)
   Genes: QLTS01000005_1_97
   MetaNetX MNXR95531